workspaceTestingODEs20thAug (franciscozorrilla/Chalmers-iGEM2018): Beta oxidation of unsaturated fatty acids (n-9) (peroxisomal)
Organism: an organism or community that the file does not name
38 reactions.

reaction | equation | compartment | EC | gene rule | PMID
Acyl Coenzyme A Oxidase | hexacosenoyl-CoA + O2 <-> H2O2 + trans,cis-2,17-hexacosadienoyl-CoA | peroxisome | 1.3.3.6 | - | -
Enoyl Coenzyme A Hydratase | H2O + trans,cis-2,17-hexacosadienoyl-CoA <-> 3(S)-hydroxy-hexacosenoyl-CoA | peroxisome | 4.2.1.17 | - | -
3-Hydroxyacyl Coenzyme A Dehydrogenase | 3(S)-hydroxy-hexacosenoyl-CoA + NAD+ <-> 3-oxo-hexacosenoyl-CoA + H+ + NADH | peroxisome | 1.1.1.35, 1.1.1.211 | - | -
Acetyl Coenzyme A C-Acyltransferase | 3-oxo-hexacosenoyl-CoA + CoA <-> (15Z)-tetracosenoyl-CoA + acetyl-CoA | peroxisome | 2.3.1.16 | - | -
Acyl Coenzyme A Oxidase | (15Z)-tetracosenoyl-CoA + O2 <-> H2O2 + trans,cis-2,15-tetracosadienoyl-CoA | peroxisome | 1.3.3.6 | - | -
Enoyl Coenzyme A Hydratase | H2O + trans,cis-2,15-tetracosadienoyl-CoA <-> 3(S)-hydroxy-cis-15-tetracosaenoyl-CoA | peroxisome | 4.2.1.17 | - | -
3-Hydroxyacyl Coenzyme A Dehydrogenase | 3(S)-hydroxy-cis-15-tetracosaenoyl-CoA + NAD+ <-> 3-oxo-cis-15-tetracosaenoyl-CoA + H+ + NADH | peroxisome | 1.1.1.35, 1.1.1.211 | - | -
Acetyl Coenzyme A C-Acyltransferase | 3-oxo-cis-15-tetracosaenoyl-CoA + CoA <-> (13Z)-docosenoyl-CoA + acetyl-CoA | peroxisome | 2.3.1.16 | - | -
Acyl Coenzyme A Oxidase | (13Z)-docosenoyl-CoA + O2 <-> H2O2 + trans,cis-2,13-docosadienoyl-CoA | peroxisome | 1.3.3.6 | - | -
Enoyl Coenzyme A Hydratase | H2O + trans,cis-2,13-docosadienoyl-CoA <-> 3(S)-hydroxy-13-cis-docosenoyl-CoA | peroxisome | 4.2.1.17 | - | -
3-Hydroxyacyl Coenzyme A Dehydrogenase | 3(S)-hydroxy-13-cis-docosenoyl-CoA + NAD+ <-> 3-oxo-13cis-docosenoyl-CoA + H+ + NADH | peroxisome | 1.1.1.35, 1.1.1.211 | - | -
Acetyl Coenzyme A C-Acyltransferase | 3-oxo-13cis-docosenoyl-CoA + CoA <-> (11Z)-eicosenoyl-CoA + acetyl-CoA | peroxisome | 2.3.1.16 | - | -
Acyl Coenzyme A Oxidase | (11Z)-eicosenoyl-CoA + O2 <-> H2O2 + trans,cis-2,11-eicosadienoyl-CoA | peroxisome | 1.3.3.6 | - | -
Enoyl Coenzyme A Hydratase | H2O + trans,cis-2,11-eicosadienoyl-CoA <-> 3(S)-hydroxy-11-cis-eicosenoyl-CoA | peroxisome | 4.2.1.17 | - | -
3-Hydroxyacyl Coenzyme A Dehydrogenase | 3(S)-hydroxy-11-cis-eicosenoyl-CoA + NAD+ <-> 3-oxo-11-cis-eicosenoyl-CoA + H+ + NADH | peroxisome | 1.1.1.35, 1.1.1.211 | - | -
Acetyl Coenzyme A C-Acyltransferase | 3-oxo-11-cis-eicosenoyl-CoA + CoA <-> acetyl-CoA + oleoyl-CoA | peroxisome | 2.3.1.16 | - | -
Acetyl Coenzyme A C-Acyltransferase | 3-oxooleoyl-CoA + CoA <-> 7-hexadecenoyl-CoA + acetyl-CoA | peroxisome | 2.3.1.16 | - | -
Acyl Coenzyme A Oxidase | 7-hexadecenoyl-CoA + O2 <-> H2O2 + trans,cis-hexadeca-2,7-dienoyl-CoA | peroxisome | 1.3.3.6 | - | -
Enoyl Coenzyme A Hydratase | H2O + trans,cis-hexadeca-2,7-dienoyl-CoA <-> (S)-3-hydroxy-7-hexadecenoyl-CoA | peroxisome | 4.2.1.17 | - | -
3-Hydroxyacyl Coenzyme A Dehydrogenase | (S)-3-hydroxy-7-hexadecenoyl-CoA + NAD+ <-> 3-oxo-7-hexadecenoyl-CoA + H+ + NADH | peroxisome | 1.1.1.35, 1.1.1.211 | - | -
Acetyl Coenzyme A C-Acyltransferase | 3-oxo-7-hexadecenoyl-CoA + CoA <-> 5-tetradecenoyl-CoA + acetyl-CoA | peroxisome | 2.3.1.16 | - | -
Acyl Coenzyme A Oxidase | 5-tetradecenoyl-CoA + O2 <-> H2O2 + trans,cis-myristo-2,5-dienoyl-CoA | peroxisome | 1.3.3.6 | - | -
Enoyl Coenzyme A Hydratase | H2O + trans,cis-myristo-2,5-dienoyl-CoA <-> cis-(3S)-hydroxytetradec-5-enoyl-CoA | peroxisome | 4.2.1.17 | - | -
3-Hydroxyacyl Coenzyme A Dehydrogenase | cis-(3S)-hydroxytetradec-5-enoyl-CoA + NAD+ <-> 3-oxomyrist-5-enoyl-CoA + H+ + NADH | peroxisome | 1.1.1.35, 1.1.1.211 | - | -
Acetyl Coenzyme A C-Acyltransferase | 3-oxomyrist-5-enoyl-CoA + CoA <-> (3Z)-dodecenoyl-CoA + acetyl-CoA | peroxisome | 2.3.1.16 | - | -
HMR_3355 | (2E)-dodecenoyl-CoA <-> (3Z)-dodecenoyl-CoA | peroxisome | 5.3.3.8 | - | -
HMR_3368 | 3-oxopalmitoleoyl-CoA + CoA <-> (7Z)-tetradecenoyl-CoA + acetyl-CoA | peroxisome | 2.3.1.16 | - | -
HMR_3369 | (7Z)-tetradecenoyl-CoA + O2 <-> H2O2 + trans,cis-myristo-2,7-dienoyl-CoA | peroxisome | 1.3.3.6 | - | -
HMR_3370 | H2O + trans,cis-myristo-2,7-dienoyl-CoA <-> cis-(3S)-hydroxytetradec-7-enoyl-CoA | peroxisome | 4.2.1.17 | - | -
HMR_3372 | cis-(3S)-hydroxytetradec-7-enoyl-CoA + NAD+ <-> 3-oxomyrist-7-enoyl-CoA + H+ + NADH | peroxisome | 1.1.1.35, 1.1.1.211 | - | -
HMR_3373 | 3-oxomyrist-7-enoyl-CoA + CoA <-> (5Z)-dodecenoyl-CoA + acetyl-CoA | peroxisome | 2.3.1.16 | - | -
HMR_3375 | (2E)-dodecenoyl-CoA <-> (5Z)-dodecenoyl-CoA | peroxisome | 5.3.3.8 | - | -
Acyl Coenzyme A Oxidase | O2 + oleoyl-CoA <-> H2O2 + trans,cis-octadeca-2,9-dienoyl-CoA | peroxisome | 1.3.3.6 | - | -
Enoyl Coenzyme A Hydratase | H2O + trans,cis-octadeca-2,9-dienoyl-CoA <-> (S)-3-hydroxyoleyleoyl-CoA | peroxisome | 4.2.1.17 | - | -
3-Hydroxyacyl Coenzyme A Dehydrogenase | (S)-3-hydroxyoleyleoyl-CoA + NAD+ <-> 3-oxooleoyl-CoA + H+ + NADH | peroxisome | 1.1.1.35, 1.1.1.211 | - | -
HMR_3364 | O2 + palmitoleoyl-CoA <-> H2O2 + trans,cis-hexadeca-2,9-dienoyl-CoA | peroxisome | 1.3.3.6 | - | -
HMR_3365 | H2O + trans,cis-hexadeca-2,9-dienoyl-CoA <-> (S)-3-hydroxypalmitoleoyl-CoA | peroxisome | 4.2.1.17 | - | -
HMR_3367 | (S)-3-hydroxypalmitoleoyl-CoA + NAD+ <-> 3-oxopalmitoleoyl-CoA + H+ + NADH | peroxisome | 1.1.1.35, 1.1.1.211 | - | -